A KEGG organism pathway
Organism: Enterobacteriaceae bacterium ENNIH2 (Prokaryotes > Bacteria > Enterobacteria > unclassified Enterobacteriaceae)
The steps and any description are KEGG's general ones. This genome's genes are matched to them by orthology.
Only part of this genome's gene assignments is listed here.

Reactions
  Propenoyl-CoA <=> 3-Hydroxypropionyl-CoA. 3-Hydroxypropionyl-CoA <=> Propenoyl-CoA + H2O (R03045, EC 4.2.1.17). Catalysed by 3-hydroxyacyl-CoA dehydrogenase / enoyl-CoA hydratase / 3-hydroxybutyryl-CoA epimerase: C2U52_17205; 3-hydroxyacyl-CoA dehydrogenase / enoyl-CoA hydratase / 3-hydroxybutyryl-CoA epimerase / enoyl-CoA isomerase: fadB (C2U52_06895).
  (Z)-But-2-ene-1,2,3-tricarboxylate <=> (2S,3R)-3-Hydroxybutane-1,2,3-tricarboxylate. (2S,3R)-3-Hydroxybutane-1,2,3-tricarboxylate <=> (Z)-But-2-ene-1,2,3-tricarboxylate + H2O (R04425, EC 4.2.1.99). Catalysed by aconitate hydratase 2 / 2-methylisocitrate dehydratase: acnB (C2U52_02770), acnB (C2U52_30150); aconitate hydratase A / 2-methylisocitrate dehydratase: acnA (C2U52_23995).
  (2S,3R)-3-Hydroxybutane-1,2,3-tricarboxylate <=> Succinate. (2S,3R)-3-Hydroxybutane-1,2,3-tricarboxylate <=> Pyruvate + Succinate (R00409, EC 4.1.3.30). Catalysed by isocitrate/methylisocitrate lyase: C2U52_06585.
  Propanoyl-CoA <=> Propionyladenylate. Propionyladenylate + CoA <=> AMP + Propanoyl-CoA (R00926, EC 6.2.1.1). Catalysed by acetyl-CoA synthetase: acs (C2U52_05935).
  Propionyladenylate <=> Propanoate. ATP + Propanoate <=> Diphosphate + Propionyladenylate (R01354, EC 6.2.1.1). Catalysed by acetyl-CoA synthetase: acs.
  Propanoyl phosphate <=> Propanoyl-CoA. Propanoyl-CoA + Orthophosphate <=> Propanoyl phosphate + CoA (R00921, EC 2.3.1.222, 2.3.1.8). Catalysed by phosphate acetyltransferase: C2U52_17425; phosphate propanoyltransferase: C2U52_18690.
  2-Oxobutanoate <=> Propanoyl-CoA. 2-Oxobutanoate + CoA <=> Propanoyl-CoA + Formate (R06987, EC 2.3.1.54). Catalysed by formate C-acetyltransferase: pflB (C2U52_27570).
  Enzyme N6-(dihydrolipoyl)lysine => Enzyme N6-(lipoyl)lysine. Enzyme N6-(dihydrolipoyl)lysine + NAD+ <=> Enzyme N6-(lipoyl)lysine + NADH + H+ (R07618, EC 1.8.1.4). Catalysed by dihydrolipoyl dehydrogenase: lpdA (C2U52_02785).
  Propanoate <=> Propanoyl phosphate. ATP + Propanoate <=> ADP + Propanoyl phosphate (R01353, EC 2.7.2.1, 2.7.2.15). Catalysed by acetate kinase: C2U52_17430; propionate kinase: C2U52_18640.
  beta-Alanine <=> 3-Oxopropanoate. beta-Alanine + 2-Oxoglutarate <=> 3-Oxopropanoate + L-Glutamate (R00908, EC 2.6.1.19). Catalysed by 4-aminobutyrate aminotransferase: C2U52_09940.
  Acetyl-CoA => Malonyl-CoA. ATP + Acetyl-CoA + HCO3- <=> ADP + Orthophosphate + Malonyl-CoA (R00742, EC 6.4.1.2). Catalysed by acetyl-CoA carboxylase, biotin carboxylase subunit: accC (C2U52_10985); acetyl-CoA carboxylase carboxyl transferase subunit alpha: C2U52_02480; acetyl-CoA carboxylase carboxyl transferase subunit beta: C2U52_17305; acetyl-CoA carboxylase biotin carboxyl carrier protein: C2U52_10990.
  Succinate <=> Succinyl-CoA. ATP + Succinate + CoA <=> ADP + Orthophosphate + Succinyl-CoA (R00405, EC 6.2.1.5). Catalysed by succinyl-CoA synthetase alpha subunit: C2U52_28625; succinyl-CoA synthetase beta subunit: C2U52_28630.
  2-Hydroxybutanoic acid <=> 2-Oxobutanoate. 2-Hydroxybutanoic acid + NAD+ <=> 2-Oxobutanoate + NADH + H+ (R01000, EC 1.1.1.27). Catalysed by L-lactate dehydrogenase: C2U52_22515.
  Glycerone phosphate => Methylglyoxal. Glycerone phosphate <=> Methylglyoxal + Orthophosphate (R01016, EC 4.2.3.3). Catalysed by methylglyoxal synthase: mgsA (C2U52_27310).
  Hydroxyacetone => Propane-1,2-diol. Propane-1,2-diol + NAD+ <=> Hydroxyacetone + NADH + H+ (R10717, EC 1.1.1.6). Catalysed by glycerol dehydrogenase: gldA (C2U52_01580), gldA (C2U52_07480).
  (S)-Lactaldehyde <=> Methylglyoxal. (S)-Lactaldehyde + NAD+ <=> Methylglyoxal + NADH + H+ (R10715, EC 1.1.1.6). Catalysed by glycerol dehydrogenase: gldA.
  Propane-1,2-diol => Propanal. Propane-1,2-diol <=> Propanal + H2O (R02376, EC 4.2.1.28). Catalysed by propanediol dehydratase large subunit: pduC (C2U52_18725); propanediol dehydratase medium subunit: pduD (C2U52_18720); propanediol dehydratase small subunit: C2U52_18715.
  Propanal => Propane-1-ol. Propane-1-ol + NAD+ <=> Propanal + NADH + H+ (R02377, EC 1.1.1.202). Catalysed by 1,3-propanediol dehydrogenase: C2U52_01560.
  Propanal => Propanoyl-CoA. Propanal + NAD+ + CoA <=> Propanoyl-CoA + NADH + H+ (R09097, EC 1.2.1.87). Catalysed by propionaldehyde dehydrogenase: C2U52_18670.

Name of this pathway: Propanoate metabolism - Enterobacteriaceae bacterium ENNIH2
KEGG pathway ebc00640
Class: Metabolism > Carbohydrate metabolism
